1415775.6 (emmamglass/PATHGENN): Drug metabolism - cytochrome P450
Organism: Clostridium baratii str. Sullivan
4 reactions and 2 genes.
The model file names no subsystems; reactions are grouped by the subsystem or pathway that their identifiers have in BiGG, VMH, KEGG or MetaCyc, so a group may be only a fragment of its pathway.
Identifiers like abs:AZOBR_p1130155 are KEGG genes, often of other species, which seem to stand in for this genome's matching genes.

1. 4-Glutathionyl Cyclophosphamide Hydrolase (rxn11808_c), EC 2.5.1.18
   Aldophosphamide + GSH <-> 4-Glutathionyl cyclophosphamide + H2O  (cytosol)
   Genes: abs:AZOBR_p1130155

2. 2-phenyl-1,3-propanediol monocarbamate:NAD+ oxidoreductase (rxn11834_c), EC 1.1.1.1
   2-Phenyl-1,3-propanediol monocarbamate + NAD <-> 3-Carbamoyl-2-phenylpropionaldehyde + NADH + H+  (cytosol)
   Genes: tma:TM0920

3. 4-hydroxy-5-phenyltetrahydro-1,3-oxazin-2-one:NAD+ oxidoreductase (rxn11838_c), EC 1.1.1.1
   4-Hydroxy-5-phenyltetrahydro-1,3-oxazin-2-one + NAD -> 5-Phenyl-1,3-oxazinane-2,4-dione + NADH + H+  (cytosol)
   Genes: tma:TM0920

4. alcophosphamide:NAD+ oxidoreductase (rxn11809_c), EC 1.1.1.1
   NADH + H+ + Aldophosphamide <-> Alcophosphamide + NAD  (cytosol)
   Genes: tma:TM0920

Genes: abs:AZOBR_p1130155, tma:TM0920